A KEGG organism pathway
Organism: Triticum urartu (red wild einkorn wheat) (Eukaryotes > Plants > Monocots > Grass family) (part 2 of 2)
Derived from the reference map by orthology, which does not show that the pathway is active here.

## Further reactions
* Isocitrate <=> Glyoxylate. Isocitrate <=> Succinate + Glyoxylate (R00479, EC 4.1.3.1). Catalysed by isocitrate/methylisocitrate lyase: ICL (125536811).
* Isocitrate <=> 2-Oxoglutarate. Isocitrate + NAD+ <=> 2-Oxoglutarate + CO2 + NADH + H+ (R00709, EC 1.1.1.41). Catalysed by isocitrate dehydrogenase (NAD+): 125508519, 125513217, 125513390, 125513537, 125513539, 125534519, 125538723.
* 3-Phospho-D-glycerate <=> 3-Phosphonooxypyruvate. 3-Phospho-D-glycerate + NAD+ <=> 3-Phosphonooxypyruvate + NADH + H+ (R01513, EC 1.1.1.95). Catalysed by D-3-phosphoglycerate dehydrogenase / 2-oxoglutarate reductase: 125513928, 125520462, 125527716, 125530359, 125543279.
* D-Glyceraldehyde 3-phosphate <=> 3-Phospho-D-glycerate. D-Glyceraldehyde 3-phosphate + NADP+ + H2O <=> 3-Phospho-D-glycerate + NADPH + H+ (R01058, EC 1.2.1.9). Catalysed by glyceraldehyde-3-phosphate dehydrogenase (NADP+): ALDH11A3 (125529267).
* D-Fructose 6-phosphate <=> D-Fructose 1,6-bisphosphate. Diphosphate + D-Fructose 6-phosphate <=> Orthophosphate + D-Fructose 1,6-bisphosphate (R00764, EC 2.7.1.90). Catalysed by diphosphate-dependent phosphofructokinase: 125508008, 125521467, 125527654, 125529318.
* D-Ribose 5-phosphate <=> 5-Phospho-alpha-D-ribose 1-diphosphate. ATP + D-Ribose 5-phosphate <=> AMP + 5-Phospho-alpha-D-ribose 1-diphosphate (R01049, EC 2.7.6.1). Catalysed by ribose-phosphate pyrophosphokinase: 125511619, 125514180, 125525956.
* Delta1-Piperideine-2-carboxylate <=> L-Pipecolate. L-Pipecolate + NAD+ <=> Delta1-Piperideine-2-carboxylate + NADH + H+ (R02201, EC 1.5.1.1). Catalysed by 1-piperideine-2-carboxylate/1-pyrroline-2-carboxylate reductase [NAD(P)H]: 125510637.
* L-Pipecolate <=> (S)-2,3,4,5-Tetrahydropyridine-2-carboxylate. L-Pipecolate + Oxygen <=> (S)-2,3,4,5-Tetrahydropyridine-2-carboxylate + Hydrogen peroxide (R02204, EC 1.5.3.7). Catalysed by sarcosine oxidase / L-pipecolate oxidase: LOC125509857 (125509857), LOC125509858 (125509858), 125522234.
* L-2-Aminoadipate 6-semialdehyde <=> L-2-Aminoadipate. L-2-Aminoadipate 6-semialdehyde + NAD+ + H2O <=> L-2-Aminoadipate + NADH + H+ (R03102, EC 1.2.1.31). Catalysed by aldehyde dehydrogenase family 7 member A1: ALDH7B4.
* L-2-Aminoadipate 6-semialdehyde <=> L-2-Aminoadipate. L-2-Aminoadipate 6-semialdehyde + NADP+ + H2O <=> L-2-Aminoadipate + NADPH + H+ (R03103, EC 1.2.1.31). Catalysed by aldehyde dehydrogenase family 7 member A1: ALDH7B4.
* L-Serine <=> O-Acetyl-L-serine. L-Serine + Acetyl-CoA <=> O-Acetyl-L-serine + CoA (R00586, EC 2.3.1.30). Catalysed by serine O-acetyltransferase: 125526326, ATSERAT3;1 (125527819), 125544746, 125552607.
* Hydrogen sulfide + O-Acetyl-L-serine <=> Acetate + L-Cysteine. O-Acetyl-L-serine + Hydrogen sulfide <=> L-Cysteine + Acetate (R00897, EC 2.5.1.47). Catalysed by cysteine synthase: 125507116, 125507226, 125508914, 125512402, 125516752, 125518391, 125518392, 125522553, 125526636, 125529283, 125542529, 125542755, 125552287, 125552290; L-3-cyanoalanine synthase/ cysteine synthase: CYSC1 (125510052).
* L-Serine <=> 5,10-Methylenetetrahydromethanopterin. L-Serine + 5,6,7,8-Tetrahydromethanopterin <=> 5,10-Methylenetetrahydromethanopterin + Glycine + H2O (R09099, EC 2.1.2.1). Catalysed by glycine hydroxymethyltransferase: 125513798, SHM4, 125550567.
* 2-Phospho-D-glycerate <=> 3-Phospho-D-glycerate (R01518, EC 5.4.2.11, 5.4.2.12). Catalysed by 2,3-bisphosphoglycerate-dependent phosphoglycerate mutase: 125553566; 2,3-bisphosphoglycerate-independent phosphoglycerate mutase: 125527049, 125545145, 125551751, 125551754; 2,3-bisphosphoglycerate-dependent phosphoglycerate mutase: 125513908.
* alpha-D-Glucose 6-phosphate <=> beta-D-Fructose 6-phosphate (R02740, EC 5.3.1.9). Catalysed by glucose-6-phosphate isomerase: PGI1, 125544371.
* Homogentisate <=> 4-Maleylacetoacetate. Homogentisate + Oxygen <=> 4-Maleylacetoacetate (R02519, EC 1.13.11.5). Catalysed by homogentisate 1,2-dioxygenase: HGO (125519684).
* 4-Maleylacetoacetate <=> 4-Fumarylacetoacetate (R03181, EC 5.2.1.2). Catalysed by maleylacetoacetate isomerase: 125507843, 125510025, 125510026.
* 3-Fumarylpyruvate <=> Fumarate + Pyruvate. 3-Fumarylpyruvate + H2O <=> Fumarate + Pyruvate (R01085, EC 3.7.1.5). Catalysed by acylpyruvate hydrolase: 125550650, 125554335.
* Formate <=> CO2. Formate + NAD+ <=> H+ + CO2 + NADH (R00519, EC 1.17.1.9). Catalysed by formate dehydrogenase: 125514309, 125521209.
* S-(Hydroxymethyl)glutathione <=> S-Formylglutathione. S-(Hydroxymethyl)glutathione + NAD+ <=> S-Formylglutathione + NADH + H+ (R06983, EC 1.1.1.284). Catalysed by S-(hydroxymethyl)glutathione dehydrogenase / alcohol dehydrogenase: 125515382, 125515405, HOT5 (125515412), 125541243, 125541244.
* S-Formylglutathione <=> Formate. S-Formylglutathione + H2O <=> Formate + Glutathione (R00527, EC 3.1.2.12). Catalysed by S-formylglutathione hydrolase: SFGH (125545996).
* D-Gluconic acid <=> 6-Phospho-D-gluconate. ATP + D-Gluconic acid <=> ADP + 6-Phospho-D-gluconate (R01737, EC 2.7.1.12). Catalysed by gluconokinase: LOC125523704 (125523704), LOC125525009 (125525009).
* L-Aspartate 4-semialdehyde <=> (2S,4S)-4-Hydroxy-2,3,4,5-tetrahydrodipicolinate. L-Aspartate 4-semialdehyde + Pyruvate <=> (2S,4S)-4-Hydroxy-2,3,4,5-tetrahydrodipicolinate + H2O (R10147, EC 4.3.3.7). Catalysed by 4-hydroxy-tetrahydrodipicolinate synthase: 125539308, 125540035.
* Xanthine <=> Urate. Xanthine + NAD+ + H2O <=> Urate + NADH + H+ (R02103, EC 1.17.1.4). Catalysed by xanthine dehydrogenase/oxidase: 125510456, 125510511.
* Urea <=> HCO3- + Ammonia. Urea + 2 H2O <=> HCO3- + 2 Ammonia (R13420, EC 3.5.1.5). Catalysed by urease: URE (125511197), 125511302.
* Ammonia <=> L-Glutamine. ATP + L-Glutamate + Ammonia <=> ADP + Orthophosphate + L-Glutamine (R00253, EC 6.3.1.2). Catalysed by glutamine synthetase: 125514541, 125531228, 125540064, 125552456.
* (S)-Ureidoglycolate <=> Ammonia + CO2. (S)-Ureidoglycolate + H2O <=> Glyoxylate + 2 Ammonia + CO2 (R00469, EC 3.5.1.116). Catalysed by ureidoglycolate amidohydrolase: UAH (125507931).
* Allantoate <=> (S)-Ureidoglycine. Allantoate + H2O <=> (S)-Ureidoglycine + Ammonia + CO2 (R02423, EC 3.5.3.9). Catalysed by allantoate deiminase: 125516821, AAH (125518830).
* (S)-Ureidoglycine <=> (S)-Ureidoglycolate. (S)-Ureidoglycine + H2O <=> (S)-Ureidoglycolate + Ammonia (R05554, EC 3.5.3.26). Catalysed by (S)-ureidoglycine aminohydrolase: UGLYAH (125536964).
* Acrylic acid <=> Acrylamide. Acrylic acid + Ammonia <=> Acrylamide + H2O (R05551, EC 3.5.1.4). Catalysed by amidase: AMI1 (125528335), 125530745, 125535020, 125535099, 125535100, 125535349, 125540667.
* Sulfate <=> Adenylyl sulfate. ADP + Sulfate <=> Orthophosphate + Adenylyl sulfate (R00530, EC 2.7.7.5). Catalysed by sulfate adenylyltransferase (ADP) / adenylylsulfatase: HINT4 (125539189).
* 3'-Phosphoadenylyl sulfate <=> Adenylyl sulfate. 3'-Phosphoadenylyl sulfate + H2O <=> Adenylyl sulfate + Orthophosphate (R00508, EC 3.1.3.7). Catalysed by 3'(2'), 5'-bisphosphate nucleotidase: 125513657, HL (125515268), 125536703, 125536704, 125536709; 3'(2'), 5'-bisphosphate nucleotidase / inositol polyphosphate 1-phosphatase: SAL1 (125521702), LOC125530096 (125530096).
* Sulfite <=> Sulfate. Sulfite + Oxygen + H2O <=> Sulfate + Hydrogen peroxide (R00533, EC 1.8.3.1). Catalysed by sulfite oxidase: SOX (125525756).
* Sulfite <=> Adenylyl sulfate. AMP + Sulfite + Glutathione disulfide <=> Adenylyl sulfate + 2 Glutathione (R05717, EC 1.8.4.9). Catalysed by adenylyl-sulfate reductase (glutathione): 125537252.
* O-Succinyl-L-homoserine + Hydrogen sulfide <=> L-Homocysteine + Succinate (R01288, EC 2.5.1.48). Catalysed by cystathionine gamma-synthase: 125530992, 125534839, MTO1 (125551509).
* S-Sulfanylglutathione <=> Sulfite. S-Sulfanylglutathione + Oxygen + H2O <=> Glutathione + Sulfite (R08678, EC 1.13.11.18). Catalysed by sulfur dioxygenase: GLY3 (125544375).
* Methanethiol <=> Hydrogen sulfide. Methanethiol + Oxygen + H2O <=> Hydrogen sulfide + Formaldehyde + Hydrogen peroxide (R01851, EC 1.8.3.4). Catalysed by methanethiol oxidase: 125545713.
* Thiosulfate <=> Sulfite. Thiosulfate + Cyanide ion <=> Sulfite + Thiocyanate (R01931, EC 2.8.1.1). Catalysed by thiosulfate/3-mercaptopyruvate sulfurtransferase: 125507845, 125516144, 125516145, 125527258, 125527259.
* D-Glucose 1-phosphate <=> UDP-glucose. UTP + D-Glucose 1-phosphate <=> Diphosphate + UDP-glucose (R00289, EC 2.7.7.64, 2.7.7.9). Catalysed by UTP--glucose-1-phosphate uridylyltransferase: 125510368; UDP-sugar pyrophosphorylase: USP (125519710).
* UDP-glucose <=> UDP-glucuronate. UDP-glucose + H2O + 2 NAD+ <=> UDP-glucuronate + 2 NADH + 2 H+ (R00286, EC 1.1.1.22). Catalysed by UDPglucose 6-dehydrogenase: 125510648, 125526750, 125551052, 125553531.
* O-Phospho-L-serine <=> L-Serine. O-Phospho-L-serine + H2O <=> L-Serine + Orthophosphate (R00582, EC 3.1.3.3). Catalysed by phosphoserine phosphatase: 125523227, 125536054.
* Ethanol <=> Acetaldehyde. Ethanol + NADP+ <=> Acetaldehyde + NADPH + H+ (R00746, EC 1.1.1.2). Catalysed by alcohol dehydrogenase (NADP+): 125520447, 125520464, 125520474, 125520482, 125520491, 125520499, 125520507, 125520742, 125520743, 125521432, 125526964, 125528874, 125529254, 125542853, 125545277, 125545279, 125545979.
* Ethanol <=> Acetaldehyde. Ethanol + NAD+ <=> Acetaldehyde + NADH + H+ (R00754, EC 1.1.1.1). Catalysed by alcohol dehydrogenase: 125513669, 125544884; S-(hydroxymethyl)glutathione dehydrogenase / alcohol dehydrogenase: 125515382, 125515405, HOT5, 125541243, 125541244; alcohol dehydrogenase class-P: 125513669, 125544884, 125509129, 125527269, 125531215, 125538035, 125550871, 125550872, 125550873.
* D-Fructose 1-phosphate <=> Glycerone phosphate. D-Fructose 1-phosphate <=> Glycerone phosphate + D-Glyceraldehyde (R02568, EC 4.1.2.13). Catalysed by fructose-bisphosphate aldolase, class I: 125517954, 125525313, 125542329, 125545476, 125545478, 125550941.
* alpha-D-Glucose <=> beta-D-Glucose (R01602, EC 5.1.3.3). Catalysed by aldose 1-epimerase: 125519540, 125523746, 125533608, 125533609, 125533610, 125536377, 125538665, 125538666, 125538668, 125538669, 125538670, 125538672, 125548940.
* beta-D-Glucose <=> beta-D-Glucose 6-phosphate. ATP + beta-D-Glucose <=> ADP + beta-D-Glucose 6-phosphate (R01600, EC 2.7.1.1). Catalysed by hexokinase: 125526483, HXK3 (125534671), 125534808, 125542912, 125544639, 125544728, 125544733, 125546071, 125551654.
* alpha-D-Glucose <=> alpha-D-Glucose 6-phosphate. ATP + alpha-D-Glucose <=> ADP + alpha-D-Glucose 6-phosphate (R01786, EC 2.7.1.1). Catalysed by hexokinase: 125526483, HXK3, 125534808, 125542912, 125544639, 125544728, 125544733, 125546071, 125551654.
* D-Glucose 1-phosphate <=> alpha-D-Glucose 6-phosphate (R00959, EC 5.4.2.2). Catalysed by phosphoglucomutase: LOC125531227 (125531227).
* Benzoyl phosphate <=> Benzoate. Benzoyl phosphate + H2O <=> Benzoate + Orthophosphate (R01421, EC 3.6.1.7). Catalysed by acylphosphatase: 125520255.
* D-Glucuronate <=> D-Glucuronate 1-phosphate. ATP + D-Glucuronate <=> ADP + D-Glucuronate 1-phosphate (R01476, EC 2.7.1.43). Catalysed by glucuronokinase: 125512645, 125517361.
* D-Glucuronate 1-phosphate <=> UDP-glucuronate. UTP + D-Glucuronate 1-phosphate <=> Diphosphate + UDP-glucuronate (R01381, EC 2.7.7.64). Catalysed by UDP-sugar pyrophosphorylase: USP.
* Pyridoxine <=> Pyridoxal. Pyridoxine + NADP+ <=> Pyridoxal + NADPH + H+ (R01708, EC 1.1.1.65). Catalysed by pyridoxine 4-dehydrogenase: PLR1 (125509958).
* Pyridoxamine <=> Pyridoxal. Pyridoxamine + H2O + Oxygen <=> Pyridoxal + Ammonia + Hydrogen peroxide (R01710, EC 1.4.3.5). Catalysed by pyridoxamine 5'-phosphate oxidase: 125506465, 125511486.
* Pyridoxine <=> Pyridoxal. Pyridoxine + Oxygen <=> Pyridoxal + Hydrogen peroxide (R01711, EC 1.4.3.5). Catalysed by pyridoxamine 5'-phosphate oxidase: 125506465, 125511486.
* L-Homoserine <=> O-Phospho-L-homoserine. ATP + L-Homoserine <=> ADP + O-Phospho-L-homoserine (R01771, EC 2.7.1.39). Catalysed by homoserine kinase: 125539775.
* O-Phospho-L-homoserine <=> L-Threonine. O-Phospho-L-homoserine + H2O <=> L-Threonine + Orthophosphate (R01466, EC 4.2.3.1). Catalysed by threonine synthase: 125529466, 125544481.
* L-Threonine <=> Glycine. L-Threonine <=> Glycine + Acetaldehyde (R00751, EC 4.1.2.48). Catalysed by threonine aldolase: 125511460, 125533880, 125539149, 125539150.
* L-Homoserine <=> L-Aspartate 4-semialdehyde. L-Homoserine + NAD+ <=> L-Aspartate 4-semialdehyde + NADH + H+ (R01773, EC 1.1.1.3). Catalysed by homoserine dehydrogenase: 125508766; bifunctional aspartokinase / homoserine dehydrogenase 1: 125508986.
* L-Homoserine <=> L-Aspartate 4-semialdehyde. L-Homoserine + NADP+ <=> L-Aspartate 4-semialdehyde + NADPH + H+ (R01775, EC 1.1.1.3). Catalysed by homoserine dehydrogenase: 125508766; bifunctional aspartokinase / homoserine dehydrogenase 1: 125508986.
* Pectin <=> Pectate. Pectin + n H2O <=> n Methanol + Pectate (R02362, EC 3.1.1.11). Catalysed by pectinesterase: 125506837, PME31 (125510014), 125514722, 125515058, 125518939, 125525311, 125533612, 125535673, QRT1 (125536348), 125540933, 125540958, PMEPCRA (125545026), 125548246, 125548437, 125553495, 125553498, 125553919, 125554775.
* Pectate <=> Digalacturonate. Pectate + H2O <=> Digalacturonate + Pectate (R02360, EC 3.2.1.15). Catalysed by polygalacturonase: 125506211, 125506212, 125525538, 125530057, 125530750, 125533838, 125533839, 125545542, 125548125, 125552422, 125553557, 125553558, 125553559, 125553560, 125553567.
* Digalacturonate <=> D-Galacturonate. Digalacturonate + H2O <=> 2 D-Galacturonate (R07413, EC 3.2.1.67). Catalysed by galacturan 1,4-alpha-galacturonidase: 125512150, 125524511, 125525148, 125525188, 125534122, 125539763.
* Pectate <=> 4-(4-Deoxy-alpha-D-gluc-4-enuronosyl)-D-galacturonate. Pectate <=> 4-(4-Deoxy-alpha-D-gluc-4-enuronosyl)-D-galacturonate + Pectate (R02361, EC 4.2.2.2). Catalysed by pectate lyase: LOC125508275 (125508275), LOC125515868 (125515868), 125521791, LOC125523080 (125523080), LOC125535029 (125535029), LOC125535448 (125535448), LOC125544954 (125544954), 125544955, LOC125548789 (125548789).
* (S)-Lactate <=> Pyruvate. (S)-Lactate + NAD+ <=> Pyruvate + NADH + H+ (R00703, EC 1.1.1.27). Catalysed by L-lactate dehydrogenase: 125515003, 125525267, 125525529, 125540852, 125552496.
* 6-Hydroxyhexanoic acid <=> Adipate semialdehyde. 6-Hydroxyhexanoic acid + NADP+ <=> Adipate semialdehyde + NADPH + H+ (R05231, EC 1.1.1.2). Catalysed by alcohol dehydrogenase (NADP+): 125520447, 125520464, 125520474, 125520482, 125520491, 125520499, 125520507, 125520742, 125520743, 125521432, 125526964, 125528874, 125529254, 125542853, 125545277, 125545279, 125545979.
* LL-2,6-Diaminoheptanedioate <=> meso-2,6-Diaminoheptanedioate (R02735, EC 5.1.1.7). Catalysed by diaminopimelate epimerase: 125508098.
* meso-2,6-Diaminoheptanedioate <=> L-Lysine. meso-2,6-Diaminoheptanedioate <=> L-Lysine + CO2 (R00451, EC 4.1.1.20). Catalysed by diaminopimelate decarboxylase: 125515240.
* 3-Hydroxy-3-(4-methylpent-3-en-1-yl)glutaryl-CoA <=> 7-Methyl-3-oxo-6-octenoyl-CoA. 3-Hydroxy-3-(4-methylpent-3-en-1-yl)glutaryl-CoA <=> 7-Methyl-3-oxo-6-octenoyl-CoA + Acetate (R08090, EC 4.1.3.4). Catalysed by hydroxymethylglutaryl-CoA lyase: 125508617, 125543736.
* (2E)-5-Methylhexa-2,4-dienoyl-CoA <=> 3-Hydroxy-5-methylhex-4-enoyl-CoA. (2E)-5-Methylhexa-2,4-dienoyl-CoA + H2O <=> 3-Hydroxy-5-methylhex-4-enoyl-CoA (R08093, EC 4.2.1.17). Catalysed by enoyl-CoA hydratase: ECHIA.
* O-Phospho-L-serine <=> 3-Phosphonooxypyruvate. O-Phospho-L-serine + 2-Oxoglutarate <=> 3-Phosphonooxypyruvate + L-Glutamate (R04173, EC 2.6.1.52). Catalysed by phosphoserine aminotransferase: 125552692.
* 2,3,4,5-Tetrahydrodipicolinate <=> (2S,4S)-4-Hydroxy-2,3,4,5-tetrahydrodipicolinate. 2,3,4,5-Tetrahydrodipicolinate + NAD+ + H2O <=> (2S,4S)-4-Hydroxy-2,3,4,5-tetrahydrodipicolinate + NADH + H+ (R04198, EC 1.17.1.8). Catalysed by 4-hydroxy-tetrahydrodipicolinate reductase: LOC125528842 (125528842), 125531873, LOC125550301 (125550301).
* 2,3,4,5-Tetrahydrodipicolinate <=> (2S,4S)-4-Hydroxy-2,3,4,5-tetrahydrodipicolinate. 2,3,4,5-Tetrahydrodipicolinate + NADP+ + H2O <=> (2S,4S)-4-Hydroxy-2,3,4,5-tetrahydrodipicolinate + NADPH + H+ (R04199, EC 1.17.1.8). Catalysed by 4-hydroxy-tetrahydrodipicolinate reductase: LOC125528842, 125531873, LOC125550301.
* Protoanemonin <=> cis-Acetylacrylate. Protoanemonin + H2O <=> cis-Acetylacrylate (R05510, EC 3.1.1.45). Catalysed by carboxymethylenebutenolidase: 125519552, 125534763, 125542833, 125552174.
* cis-4-Carboxymethylenebut-2-en-4-olide <=> 2-Maleylacetate. cis-4-Carboxymethylenebut-2-en-4-olide + H2O <=> 2-Maleylacetate (R03893, EC 3.1.1.45). Catalysed by carboxymethylenebutenolidase: 125519552, 125534763, 125542833, 125552174.
* Chloroacetaldehyde <=> Chloroacetic acid. Chloroacetaldehyde + NAD+ + H2O <=> Chloroacetic acid + NADH + H+ (R05286, EC 1.2.1.3). Catalysed by aldehyde dehydrogenase (NAD+): 125508521, 125513904, 125513907, 125514471, 125525423, ALDH22A1, 125539218, 125550836, 125550837.
* trans-3-Chloro-2-propene-1-ol <=> trans-3-Chloroallyl aldehyde. trans-3-Chloro-2-propene-1-ol + NAD+ <=> trans-3-Chloroallyl aldehyde + NADH + H+ (R05233, EC 1.1.1.1). Catalysed by alcohol dehydrogenase: 125513669, 125544884; S-(hydroxymethyl)glutathione dehydrogenase / alcohol dehydrogenase: 125515382, 125515405, HOT5, 125541243, 125541244.
* trans-3-Chloroallyl aldehyde <=> trans-3-Chloroacrylic acid. trans-3-Chloroallyl aldehyde + H2O <=> trans-3-Chloroacrylic acid + 2 H+ (R05237, EC 1.2.1.3). Catalysed by aldehyde dehydrogenase (NAD+): 125508521, 125513904, 125513907, 125514471, 125525423, ALDH22A1, 125539218, 125550836, 125550837.
* cis-3-Chloro-2-propene-1-ol <=> cis-3-Chloroallyl aldehyde. cis-3-Chloro-2-propene-1-ol + NAD+ <=> cis-3-Chloroallyl aldehyde + NADH + H+ (R05234, EC 1.1.1.1). Catalysed by alcohol dehydrogenase: 125513669, 125544884; S-(hydroxymethyl)glutathione dehydrogenase / alcohol dehydrogenase: 125515382, 125515405, HOT5, 125541243, 125541244.
* cis-3-Chloroallyl aldehyde <=> cis-3-Chloroacrylic acid. cis-3-Chloroallyl aldehyde + H2O <=> cis-3-Chloroacrylic acid + 2 H+ (R05238, EC 1.2.1.3). Catalysed by aldehyde dehydrogenase (NAD+): 125508521, 125513904, 125513907, 125514471, 125525423, ALDH22A1, 125539218, 125550836, 125550837.
* cis-2-Chloro-4-carboxymethylenebut-2-en-1,4-olide <=> 2-Chloromaleylacetate. cis-2-Chloro-4-carboxymethylenebut-2-en-1,4-olide + H2O <=> 2-Chloromaleylacetate (R05511, EC 3.1.1.45). Catalysed by carboxymethylenebutenolidase: 125519552, 125534763, 125542833, 125552174.
* trans-4-Carboxymethylenebut-2-en-4-olide <=> 2-Maleylacetate. trans-4-Carboxymethylenebut-2-en-4-olide + H2O <=> 2-Maleylacetate (R06838, EC 3.1.1.45). Catalysed by carboxymethylenebutenolidase: 125519552, 125534763, 125542833, 125552174.
* 2,5-Dichloro-carboxymethylenebut-2-en-4-olide <=> 2,5-Dichloro-4-oxohex-2-enedioate. 2,5-Dichloro-carboxymethylenebut-2-en-4-olide + H2O <=> 2,5-Dichloro-4-oxohex-2-enedioate (R06835, EC 3.1.1.45). Catalysed by carboxymethylenebutenolidase: 125519552, 125534763, 125542833, 125552174.
* 1-Hydroxymethylnaphthalene <=> 1-Naphthaldehyde. 1-Hydroxymethylnaphthalene + NAD+ <=> 1-Naphthaldehyde + NADH + H+ (R06917, EC 1.1.1.1). Catalysed by alcohol dehydrogenase: 125513669, 125544884; S-(hydroxymethyl)glutathione dehydrogenase / alcohol dehydrogenase: 125515382, 125515405, HOT5, 125541243, 125541244.
* (2-Naphthyl)methanol <=> 2-Naphthaldehyde. (2-Naphthyl)methanol + NAD+ <=> 2-Naphthaldehyde + NADH + H+ (R06927, EC 1.1.1.1). Catalysed by alcohol dehydrogenase: 125513669, 125544884; S-(hydroxymethyl)glutathione dehydrogenase / alcohol dehydrogenase: 125515382, 125515405, HOT5, 125541243, 125541244.
* 2-Phenylacetamide <=> Phenylacetic acid. 2-Phenylacetamide + H2O <=> Phenylacetic acid + Ammonia (R02540, EC 3.5.1.4). Catalysed by amidase: AMI1, 125530745, 125535020, 125535099, 125535100, 125535349, 125540667.
* Benzamide <=> Benzoate. Benzamide + H2O <=> Benzoate + Ammonia (R05590, EC 3.5.1.4). Catalysed by amidase: AMI1, 125530745, 125535020, 125535099, 125535100, 125535349, 125540667.
* 5-Fluoromuconolactone <=> 2-Maleylacetate. 5-Fluoromuconolactone + H2O <=> 2-Maleylacetate + Hydrofluoric acid (R08120, EC 3.1.1.45). Catalysed by carboxymethylenebutenolidase: 125519552, 125534763, 125542833, 125552174.
* 4-Fluoromuconolactone <=> 2-Maleylacetate. 4-Fluoromuconolactone + H2O <=> 2-Maleylacetate + Hydrofluoric acid (R08121, EC 3.1.1.45). Catalysed by carboxymethylenebutenolidase: 125519552, 125534763, 125542833, 125552174.
* 2,3,5-Trichlorodienelactone <=> 2,3,5-Trichloromaleylacetate. 2,3,5-Trichlorodienelactone + H2O <=> 2,3,5-Trichloromaleylacetate (R09136, EC 3.1.1.45). Catalysed by carboxymethylenebutenolidase: 125519552, 125534763, 125542833, 125552174.
* 3-Chloro-2-methyldienelactone <=> 3-Chloro-2-methylmaleylacetate. 3-Chloro-2-methyldienelactone + H2O <=> 3-Chloro-2-methylmaleylacetate (R09220, EC 3.1.1.45). Catalysed by carboxymethylenebutenolidase: 125519552, 125534763, 125542833, 125552174.
* 2-Chloro-5-methyl-cis-dienelactone <=> 2-Chloro-5-methylmaleylacetate. 2-Chloro-5-methyl-cis-dienelactone + H2O <=> 2-Chloro-5-methylmaleylacetate (R09222, EC 3.1.1.45). Catalysed by carboxymethylenebutenolidase: 125519552, 125534763, 125542833, 125552174.
* (R)-Lactate <=> Methylglyoxal. (R)-Lactate <=> Methylglyoxal + H2O (R09796, EC 4.2.1.130). Catalysed by D-lactate dehydratase: 125522436, DJ1D (125540251).

## Other genes on the map
* LOC125525978 (125525978): probable isoprenylcysteine alpha-carbonyl methylesterase ICMEL1 isoform X1 [K15889; EC 3.1.1.-]
* LOC125540507 (125540507): probable isoprenylcysteine alpha-carbonyl methylesterase ICME [K15889; EC 3.1.1.-]
* 125540729: probable isoprenylcysteine alpha-carbonyl methylesterase ICME [K15889; EC 3.1.1.-]
* LOC125544230 (125544230): probable isoprenylcysteine alpha-carbonyl methylesterase ICMEL2 isoform X1 [K15889; EC 3.1.1.-]

This pathway is Microbial metabolism in diverse environments - Triticum urartu (red wild einkorn wheat).
KEGG pathway tua01120

## Modules complete in this genome
* Pentose phosphate pathway (Pentose phosphate cycle) (M00004)
* Pentose phosphate pathway, oxidative phase, glucose-6P => ribulose-5P (M00006)
* Pentose phosphate pathway, non-oxidative phase, fructose-6P => ribose-5P (M00007)
* C4-dicarboxylic acid cycle, NADP - malic enzyme type (M00172)
* Assimilatory nitrate reduction, nitrate => ammonia (M00531)
* CAM (Crassulacean acid metabolism), dark (M00168)
* Reductive pentose phosphate cycle (Calvin cycle) (M00165)
* CAM (Crassulacean acid metabolism), light (M00169)
